Path2Models BMID000000141932: Nitrotoluene degradation
Organism: Rhizobium fredii (strain HH103)
1 reaction and 4 genes.
The model assigns no subsystems; reactions are grouped by the KEGG pathway of their KEGG reaction, so a group may be only a fragment of its pathway. Arrows are two-way because the pipeline did not curate directions.

reaction | equation | compartment | EC | gene rule | PMID
MNXR17778_i: R08034 | 2,4-Diamino-6-nitrotoluene <-> 2,4-Diamino-6-hydroxylaminotoluene | intracellular | 1.12.7.2, 1.12.99.6, 1.2.7.1, 1.2.7.4, 1.2.99.2, 2.1.1.245 | SFHH103_03096 or SFHH103_03098 or SFHH103_06732 or SFHH103_06733 | -